Model Exported from COBRA Toolbox (emilpaulitz/PCM): oxylipin metabolism
Organism: an organism or community that the file does not name
3 reactions and 7 genes.

reaction | equation | compartment | EC | gene rule | PMID
13-lipoperoxidase | O2, oxygen [chloroplast] + [FA0101] FA 18:3(9Z,12Z,15Z) [chloroplastMembrane] -> [FA0200] FA 18:3;O2 [(9Z,11E,15Z)-(13S)-Hydroperoxyoctadeca-9,11,15-trienoate] [chloroplastMembrane] | several | 1.13.11.12 | ATBur_0_1G60060 or ATBur_0_1G64730 or ATBur_0_3G41120 | -
Allene oxide synthase | [FA0200] FA 18:3;O2 [(9Z,11E,15Z)-(13S)-Hydroperoxyoctadeca-9,11,15-trienoate] [chloroplastMembrane] -> H2O, water [chloroplast] + [FA0200] FA 18:4;O [(9Z)-(13S)-12,13-Epoxyoctadeca-9,11,15-trienoate] [chloroplastMembrane] | several | 4.2.1.92 | ATBur_0_5G41930 | -
Allene oxide cyclase | [FA0200] FA 18:4;O [(9Z)-(13S)-12,13-Epoxyoctadeca-9,11,15-trienoate] -> [FA0201] FA 18:4;O [(15Z)-12-Oxophyto-10,15-dienoate] | chloroplastMembrane | 5.3.99.6 | ATBur_0_3G34750 or ATBur_0_3G34760 or ATBur_0_3G34770 | -

Genes: ATBur_0_5G41930, ATBur_0_3G34750, ATBur_0_3G34760, ATBur_0_3G34770, ATBur_0_1G60060, ATBur_0_1G64730, ATBur_0_3G41120